# Metabolic pathways - Leuconostoc gelidum JB7 (part 1 of 4)
KEGG pathway lge01100
Organism: Leuconostoc gelidum JB7 (Prokaryotes > Bacteria > Bacilli > Leuconostoc)
Derived from the reference map by orthology, which does not show that the pathway is active here.
Class: Pathway map

[Fatty acid biosynthesis, elongation (module M00083, complete in this genome)]
Step 1: Acetyl-[acyl-carrier protein] + Malonyl-[acyl-carrier protein] <=> Acetoacetyl-[acp]. Acetyl-[acyl-carrier protein] + Malonyl-[acyl-carrier protein] <=> Acetoacetyl-[acp] + CO2 + Acyl-carrier protein (R04355, EC 2.3.1.179). Catalysed by 3-oxoacyl-[acyl-carrier-protein] synthase II: C269_07475.
Step 2: Acetoacetyl-[acp] <=> (3R)-3-Hydroxybutanoyl-[acyl-carrier protein]. (3R)-3-Hydroxybutanoyl-[acyl-carrier protein] + NADP+ <=> Acetoacetyl-[acp] + NADPH + H+ (R04533, EC 1.1.1.100). Catalysed by 3-oxoacyl-[acyl-carrier protein] reductase: C269_01160, C269_02265, fabG (C269_04930), C269_07480, C269_08545.
Step 3: (3R)-3-Hydroxybutanoyl-[acyl-carrier protein] <=> But-2-enoyl-[acyl-carrier protein]. (3R)-3-Hydroxybutanoyl-[acyl-carrier protein] <=> But-2-enoyl-[acyl-carrier protein] + H2O (R04428, EC 4.2.1.59). Catalysed by 3-hydroxyacyl-[acyl-carrier-protein] dehydratase: fabZ (C269_01140), C269_07465, C269_07510.
Step 4: But-2-enoyl-[acyl-carrier protein] <=> Butyryl-[acp]. Butyryl-[acp] + NAD+ <=> But-2-enoyl-[acyl-carrier protein] + NADH + H+ (R04429, EC 1.3.1.9). Catalysed by enoyl-[acyl-carrier protein] reductase II: C269_07490.
Step 5: Butyryl-[acp] + Malonyl-[acyl-carrier protein] <=> 3-Oxohexanoyl-[acp]. Butyryl-[acp] + Malonyl-[acyl-carrier protein] <=> 3-Oxohexanoyl-[acp] + CO2 + Acyl-carrier protein (R04952, EC 2.3.1.179). Catalysed by 3-oxoacyl-[acyl-carrier-protein] synthase II: C269_07475.
Step 6: 3-Oxohexanoyl-[acp] <=> (3R)-3-Hydroxyhexanoyl-[acyl-carrier protein]. (3R)-3-Hydroxyhexanoyl-[acyl-carrier protein] + NADP+ <=> 3-Oxohexanoyl-[acp] + NADPH + H+ (R04953, EC 1.1.1.100). Catalysed by 3-oxoacyl-[acyl-carrier protein] reductase: C269_01160, C269_02265, fabG, C269_07480, C269_08545.
Step 7: (3R)-3-Hydroxyhexanoyl-[acyl-carrier protein] <=> trans-Hex-2-enoyl-[acp]. (3R)-3-Hydroxyhexanoyl-[acyl-carrier protein] <=> trans-Hex-2-enoyl-[acp] + H2O (R04954, EC 4.2.1.59). Catalysed by 3-hydroxyacyl-[acyl-carrier-protein] dehydratase: fabZ, C269_07465, C269_07510.
Step 8: trans-Hex-2-enoyl-[acp] <=> Hexanoyl-[acp]. Hexanoyl-[acp] + NAD+ <=> trans-Hex-2-enoyl-[acp] + NADH + H+ (R04955, EC 1.3.1.9). Catalysed by enoyl-[acyl-carrier protein] reductase II: C269_07490.
Step 9: Hexanoyl-[acp] + Malonyl-[acyl-carrier protein] <=> 3-Oxooctanoyl-[acp]. Hexanoyl-[acp] + Malonyl-[acyl-carrier protein] <=> 3-Oxooctanoyl-[acp] + CO2 + Acyl-carrier protein (R04957, EC 2.3.1.179). Catalysed by 3-oxoacyl-[acyl-carrier-protein] synthase II: C269_07475.
Step 10: 3-Oxooctanoyl-[acp] <=> (3R)-3-Hydroxyoctanoyl-[acyl-carrier protein]. (3R)-3-Hydroxyoctanoyl-[acyl-carrier protein] + NADP+ <=> 3-Oxooctanoyl-[acp] + NADPH + H+ (R04536, EC 1.1.1.100). Catalysed by 3-oxoacyl-[acyl-carrier protein] reductase: C269_01160, C269_02265, fabG, C269_07480, C269_08545.
Step 11: (3R)-3-Hydroxyoctanoyl-[acyl-carrier protein] <=> trans-Oct-2-enoyl-[acp]. (3R)-3-Hydroxyoctanoyl-[acyl-carrier protein] <=> trans-Oct-2-enoyl-[acp] + H2O (R04537, EC 4.2.1.59). Catalysed by 3-hydroxyacyl-[acyl-carrier-protein] dehydratase: fabZ, C269_07465, C269_07510.
Step 12: trans-Oct-2-enoyl-[acp] <=> Octanoyl-[acp]. Octanoyl-[acp] + NAD+ <=> trans-Oct-2-enoyl-[acp] + NADH + H+ (R04958, EC 1.3.1.9). Catalysed by enoyl-[acyl-carrier protein] reductase II: C269_07490.
Step 13: Octanoyl-[acp] + Malonyl-[acyl-carrier protein] <=> 3-Oxodecanoyl-[acp]. Octanoyl-[acp] + Malonyl-[acyl-carrier protein] <=> 3-Oxodecanoyl-[acp] + CO2 + Acyl-carrier protein (R04960, EC 2.3.1.179). Catalysed by 3-oxoacyl-[acyl-carrier-protein] synthase II: C269_07475.
Step 14: 3-Oxodecanoyl-[acp] <=> (3R)-3-Hydroxydecanoyl-[acyl-carrier protein]. (3R)-3-Hydroxydecanoyl-[acyl-carrier protein] + NADP+ <=> 3-Oxodecanoyl-[acp] + NADPH (R04534, EC 1.1.1.100). Catalysed by 3-oxoacyl-[acyl-carrier protein] reductase: C269_01160, C269_02265, fabG, C269_07480, C269_08545.
Step 15: (3R)-3-Hydroxydecanoyl-[acyl-carrier protein] <=> trans-Dec-2-enoyl-[acp]. (3R)-3-Hydroxydecanoyl-[acyl-carrier protein] <=> trans-Dec-2-enoyl-[acp] + H2O (R04535, EC 4.2.1.59). Catalysed by 3-hydroxyacyl-[acyl-carrier-protein] dehydratase: fabZ, C269_07465, C269_07510.
Step 16: trans-Dec-2-enoyl-[acp] <=> Decanoyl-[acp]. Decanoyl-[acp] + NAD+ <=> trans-Dec-2-enoyl-[acp] + NADH + H+ (R04961, EC 1.3.1.9). Catalysed by enoyl-[acyl-carrier protein] reductase II: C269_07490.
Step 17: Decanoyl-[acp] + Malonyl-[acyl-carrier protein] <=> 3-Oxododecanoyl-[acp]. Decanoyl-[acp] + Malonyl-[acyl-carrier protein] <=> 3-Oxododecanoyl-[acp] + CO2 + Acyl-carrier protein (R04963, EC 2.3.1.179). Catalysed by 3-oxoacyl-[acyl-carrier-protein] synthase II: C269_07475.
Step 18: 3-Oxododecanoyl-[acp] <=> (3R)-3-Hydroxydodecanoyl-[acyl-carrier protein]. (3R)-3-Hydroxydodecanoyl-[acyl-carrier protein] + NADP+ <=> 3-Oxododecanoyl-[acp] + NADPH + H+ (R04964, EC 1.1.1.100). Catalysed by 3-oxoacyl-[acyl-carrier protein] reductase: C269_01160, C269_02265, fabG, C269_07480, C269_08545.
Step 19: (3R)-3-Hydroxydodecanoyl-[acyl-carrier protein] <=> trans-Dodec-2-enoyl-[acp]. (3R)-3-Hydroxydodecanoyl-[acyl-carrier protein] <=> trans-Dodec-2-enoyl-[acp] + H2O (R04965, EC 4.2.1.59). Catalysed by 3-hydroxyacyl-[acyl-carrier-protein] dehydratase: fabZ, C269_07465, C269_07510.
Step 20: trans-Dodec-2-enoyl-[acp] <=> Dodecanoyl-[acyl-carrier protein]. Dodecanoyl-[acyl-carrier protein] + NAD+ <=> trans-Dodec-2-enoyl-[acp] + NADH + H+ (R04724, EC 1.3.1.9). Catalysed by enoyl-[acyl-carrier protein] reductase II: C269_07490.
Step 21: Dodecanoyl-[acyl-carrier protein] + Malonyl-[acyl-carrier protein] <=> 3-Oxotetradecanoyl-[acp]. Dodecanoyl-[acyl-carrier protein] + Malonyl-[acyl-carrier protein] <=> 3-Oxotetradecanoyl-[acp] + CO2 + Acyl-carrier protein (R04726, EC 2.3.1.179). Catalysed by 3-oxoacyl-[acyl-carrier-protein] synthase II: C269_07475.
Step 22: 3-Oxotetradecanoyl-[acp] <=> (3R)-3-Hydroxytetradecanoyl-[acyl-carrier protein]. (3R)-3-Hydroxytetradecanoyl-[acyl-carrier protein] + NADP+ <=> 3-Oxotetradecanoyl-[acp] + NADPH + H+ (R04566, EC 1.1.1.100). Catalysed by 3-oxoacyl-[acyl-carrier protein] reductase: C269_01160, C269_02265, fabG, C269_07480, C269_08545.
Step 23: (3R)-3-Hydroxytetradecanoyl-[acyl-carrier protein] <=> trans-Tetradec-2-enoyl-[acp]. (3R)-3-Hydroxytetradecanoyl-[acyl-carrier protein] <=> trans-Tetradec-2-enoyl-[acp] + H2O (R04568, EC 4.2.1.59). Catalysed by 3-hydroxyacyl-[acyl-carrier-protein] dehydratase: fabZ, C269_07465, C269_07510.
Step 24: trans-Tetradec-2-enoyl-[acp] <=> Tetradecanoyl-[acp]. Tetradecanoyl-[acp] + NAD+ <=> trans-Tetradec-2-enoyl-[acp] + NADH + H+ (R04966, EC 1.3.1.9). Catalysed by enoyl-[acyl-carrier protein] reductase II: C269_07490.
Step 25: Tetradecanoyl-[acp] + Malonyl-[acyl-carrier protein] <=> 3-Oxohexadecanoyl-[acp]. Tetradecanoyl-[acp] + Malonyl-[acyl-carrier protein] <=> 3-Oxohexadecanoyl-[acp] + CO2 + Acyl-carrier protein (R04968, EC 2.3.1.179). Catalysed by 3-oxoacyl-[acyl-carrier-protein] synthase II: C269_07475.
Step 26: 3-Oxohexadecanoyl-[acp] <=> (3R)-3-Hydroxypalmitoyl-[acyl-carrier protein]. (3R)-3-Hydroxypalmitoyl-[acyl-carrier protein] + NADP+ <=> 3-Oxohexadecanoyl-[acp] + NADPH + H+ (R04543, EC 1.1.1.100). Catalysed by 3-oxoacyl-[acyl-carrier protein] reductase: C269_01160, C269_02265, fabG, C269_07480, C269_08545.
Step 27: (3R)-3-Hydroxypalmitoyl-[acyl-carrier protein] <=> trans-Hexadec-2-enoyl-[acp]. (3R)-3-Hydroxypalmitoyl-[acyl-carrier protein] <=> trans-Hexadec-2-enoyl-[acp] + H2O (R04544, EC 4.2.1.59). Catalysed by 3-hydroxyacyl-[acyl-carrier-protein] dehydratase: fabZ, C269_07465, C269_07510.
Step 28: trans-Hexadec-2-enoyl-[acp] <=> Hexadecanoyl-[acp]. Hexadecanoyl-[acp] + NAD+ <=> trans-Hexadec-2-enoyl-[acp] + NADH + H+ (R04969, EC 1.3.1.9). Catalysed by enoyl-[acyl-carrier protein] reductase II: C269_07490.

[De novo purine biosynthesis, PRPP + glutamine => IMP (module M00048, complete in this genome)]
Step 1: 5-Phospho-alpha-D-ribose 1-diphosphate + L-Glutamine <=> 5-Phosphoribosylamine. 5-Phosphoribosylamine + Diphosphate + L-Glutamate <=> L-Glutamine + 5-Phospho-alpha-D-ribose 1-diphosphate + H2O (R01072, EC 2.4.2.14). Catalysed by amidophosphoribosyltransferase: C269_05995.
Step 2: 5-Phosphoribosylamine <=> 5'-Phosphoribosylglycinamide. ATP + 5-Phosphoribosylamine + Glycine <=> ADP + Orthophosphate + 5'-Phosphoribosylglycinamide (R04144, EC 6.3.4.13). Catalysed by phosphoribosylamine---glycine ligase: C269_05970.
Step 3: 5'-Phosphoribosylglycinamide <=> 5'-Phosphoribosyl-N-formylglycinamide. 10-Formyltetrahydrofolate + 5'-Phosphoribosylglycinamide <=> Tetrahydrofolate + 5'-Phosphoribosyl-N-formylglycinamide (R04325, EC 2.1.2.2). Catalysed by phosphoribosylglycinamide formyltransferase 1: C269_05985.
Step 4: 5'-Phosphoribosyl-N-formylglycinamide <=> 2-(Formamido)-N1-(5'-phosphoribosyl)acetamidine. ATP + 5'-Phosphoribosyl-N-formylglycinamide + L-Glutamine + H2O <=> ADP + Orthophosphate + 2-(Formamido)-N1-(5'-phosphoribosyl)acetamidine + L-Glutamate (R04463, EC 6.3.5.3). Catalysed by phosphoribosylformylglycinamidine synthase subunit PurS: C269_06010; phosphoribosylformylglycinamidine synthase subunit PurQ / glutaminase: C269_06005; phosphoribosylformylglycinamidine synthase subunit PurL: C269_06000.
Step 5: 2-(Formamido)-N1-(5'-phosphoribosyl)acetamidine <=> Aminoimidazole ribotide. ATP + 2-(Formamido)-N1-(5'-phosphoribosyl)acetamidine <=> ADP + Orthophosphate + Aminoimidazole ribotide (R04208, EC 6.3.3.1). Catalysed by phosphoribosylformylglycinamidine cyclo-ligase: C269_05990.
Step 6: Aminoimidazole ribotide <=> 5-Carboxyamino-1-(5-phospho-D-ribosyl)imidazole. ATP + Aminoimidazole ribotide + HCO3- <=> ADP + Orthophosphate + 5-Carboxyamino-1-(5-phospho-D-ribosyl)imidazole (R07404, EC 6.3.4.18). Catalysed by 5-(carboxyamino)imidazole ribonucleotide synthase: C269_06020.
Step 7: 5-Carboxyamino-1-(5-phospho-D-ribosyl)imidazole <=> 1-(5-Phospho-D-ribosyl)-5-amino-4-imidazolecarboxylate (R07405, EC 5.4.99.18). Catalysed by 5-(carboxyamino)imidazole ribonucleotide mutase: C269_06025.
Step 8: 1-(5-Phospho-D-ribosyl)-5-amino-4-imidazolecarboxylate <=> 1-(5'-Phosphoribosyl)-5-amino-4-(N-succinocarboxamide)-imidazole. ATP + 1-(5-Phospho-D-ribosyl)-5-amino-4-imidazolecarboxylate + L-Aspartate <=> ADP + Orthophosphate + 1-(5'-Phosphoribosyl)-5-amino-4-(N-succinocarboxamide)-imidazole (R04591, EC 6.3.2.6). Catalysed by phosphoribosylaminoimidazole-succinocarboxamide synthase: C269_06015.
Step 9: 1-(5'-Phosphoribosyl)-5-amino-4-(N-succinocarboxamide)-imidazole <=> 1-(5'-Phosphoribosyl)-5-amino-4-imidazolecarboxamide. 1-(5'-Phosphoribosyl)-5-amino-4-(N-succinocarboxamide)-imidazole <=> Fumarate + 1-(5'-Phosphoribosyl)-5-amino-4-imidazolecarboxamide (R04559, EC 4.3.2.2). Catalysed by adenylosuccinate lyase: C269_05950.
Step 10: 1-(5'-Phosphoribosyl)-5-amino-4-imidazolecarboxamide <=> 1-(5'-Phosphoribosyl)-5-formamido-4-imidazolecarboxamide. 10-Formyltetrahydrofolate + 1-(5'-Phosphoribosyl)-5-amino-4-imidazolecarboxamide <=> Tetrahydrofolate + 1-(5'-Phosphoribosyl)-5-formamido-4-imidazolecarboxamide (R04560, EC 2.1.2.3). Catalysed by phosphoribosylaminoimidazolecarboxamide formyltransferase / IMP cyclohydrolase: purH (C269_05980).
Step 11: 1-(5'-Phosphoribosyl)-5-formamido-4-imidazolecarboxamide <=> IMP. IMP + H2O <=> 1-(5'-Phosphoribosyl)-5-formamido-4-imidazolecarboxamide (R01127, EC 3.5.4.10). Catalysed by phosphoribosylaminoimidazolecarboxamide formyltransferase / IMP cyclohydrolase: purH.

[Histidine biosynthesis, PRPP => histidine (module M00026, complete in this genome)]
Step 1: 5-Phospho-alpha-D-ribose 1-diphosphate <=> 1-(5-Phospho-D-ribosyl)-ATP. 1-(5-Phospho-D-ribosyl)-ATP + Diphosphate <=> ATP + 5-Phospho-alpha-D-ribose 1-diphosphate (R01071, EC 2.4.2.17). Catalysed by ATP phosphoribosyltransferase: C269_02985.
Step 2: 1-(5-Phospho-D-ribosyl)-ATP <=> Phosphoribosyl-AMP. 1-(5-Phospho-D-ribosyl)-ATP + H2O <=> Phosphoribosyl-AMP + Diphosphate (R04035, EC 3.6.1.31). Catalysed by phosphoribosyl-ATP pyrophosphohydrolase: C269_03020.
Step 3: Phosphoribosyl-AMP <=> 5-(5-Phospho-D-ribosylaminoformimino)-1-(5-phosphoribosyl)-imidazole-4-carboxamide. Phosphoribosyl-AMP + H2O <=> 5-(5-Phospho-D-ribosylaminoformimino)-1-(5-phosphoribosyl)-imidazole-4-carboxamide (R04037, EC 3.5.4.19). Catalysed by phosphoribosyl-AMP cyclohydrolase: C269_03015.
Step 4: 5-(5-Phospho-D-ribosylaminoformimino)-1-(5-phosphoribosyl)-imidazole-4-carboxamide <=> N-(5'-Phospho-D-1'-ribulosylformimino)-5-amino-1-(5''-phospho-D-ribosyl)-4-imidazolecarboxamide (R04640, EC 5.3.1.16). Catalysed by phosphoribosylformimino-5-aminoimidazole carboxamide ribotide isomerase: C269_03005.
Step 5: N-(5'-Phospho-D-1'-ribulosylformimino)-5-amino-1-(5''-phospho-D-ribosyl)-4-imidazolecarboxamide <=> D-erythro-1-(Imidazol-4-yl)glycerol 3-phosphate. N-(5'-Phospho-D-1'-ribulosylformimino)-5-amino-1-(5''-phospho-D-ribosyl)-4-imidazolecarboxamide + L-Glutamine <=> D-erythro-1-(Imidazol-4-yl)glycerol 3-phosphate + 1-(5'-Phosphoribosyl)-5-amino-4-imidazolecarboxamide + L-Glutamate (R04558, EC 4.3.2.10). Catalysed by imidazole glycerol-phosphate synthase subunit HisF: C269_03010; imidazole glycerol-phosphate synthase subunit HisH: hisH (C269_03000).
Step 6: D-erythro-1-(Imidazol-4-yl)glycerol 3-phosphate <=> 3-(Imidazol-4-yl)-2-oxopropyl phosphate. D-erythro-1-(Imidazol-4-yl)glycerol 3-phosphate <=> 3-(Imidazol-4-yl)-2-oxopropyl phosphate + H2O (R03457, EC 4.2.1.19). Catalysed by imidazoleglycerol-phosphate dehydratase: hisB (C269_02995).
Step 7: 3-(Imidazol-4-yl)-2-oxopropyl phosphate <=> L-Histidinol phosphate. L-Histidinol phosphate + 2-Oxoglutarate <=> 3-(Imidazol-4-yl)-2-oxopropyl phosphate + L-Glutamate (R03243, EC 2.6.1.9). Catalysed by histidinol-phosphate aminotransferase: C269_03025.
Step 8: L-Histidinol phosphate <=> L-Histidinol. L-Histidinol phosphate + H2O <=> L-Histidinol + Orthophosphate (R03013, EC 3.1.3.15). Catalysed by histidinol-phosphatase (PHP family): C269_02980.
Step 9: L-Histidinol <=> L-Histidinal. L-Histidinol + NAD+ <=> L-Histidinal + NADH + H+ (R03012, EC 1.1.1.23). Catalysed by histidinol dehydrogenase: C269_02990.
Step 10: L-Histidinal <=> L-Histidine. L-Histidinal + H2O + NAD+ <=> L-Histidine + NADH + H+ (R01163, EC 1.1.1.23). Catalysed by histidinol dehydrogenase: C269_02990.

[Menaquinone biosynthesis, chorismate (+ polyprenyl-PP) => menaquinol (module M00116, complete in this genome)]
Step 1: Chorismate <=> Isochorismate (R01717, EC 5.4.4.2). Catalysed by menaquinone-specific isochorismate synthase: C269_04495.
Step 2: Isochorismate <=> 2-Succinyl-5-enolpyruvyl-6-hydroxy-3-cyclohexene-1-carboxylate. Isochorismate + 2-Oxoglutarate <=> 2-Succinyl-5-enolpyruvyl-6-hydroxy-3-cyclohexene-1-carboxylate + CO2 (R08165, EC 2.2.1.9). Catalysed by 2-succinyl-5-enolpyruvyl-6-hydroxy-3-cyclohexene-1-carboxylate synthase: C269_04500.
Step 3: 2-Succinyl-5-enolpyruvyl-6-hydroxy-3-cyclohexene-1-carboxylate <=> (1R,6R)-6-Hydroxy-2-succinylcyclohexa-2,4-diene-1-carboxylate. 2-Succinyl-5-enolpyruvyl-6-hydroxy-3-cyclohexene-1-carboxylate <=> (1R,6R)-6-Hydroxy-2-succinylcyclohexa-2,4-diene-1-carboxylate + Pyruvate (R08166, EC 4.2.99.20). Catalysed by 2-succinyl-6-hydroxy-2,4-cyclohexadiene-1-carboxylate synthase: C269_04505.
Step 4: (1R,6R)-6-Hydroxy-2-succinylcyclohexa-2,4-diene-1-carboxylate <=> 2-Succinylbenzoate. 2-Succinylbenzoate + H2O <=> (1R,6R)-6-Hydroxy-2-succinylcyclohexa-2,4-diene-1-carboxylate (R04031, EC 4.2.1.113). Catalysed by o-succinylbenzoate synthase: C269_04510.
Step 5: 2-Succinylbenzoate <=> 2-Succinylbenzoyl-CoA. ATP + 2-Succinylbenzoate + CoA <=> AMP + Diphosphate + 2-Succinylbenzoyl-CoA (R04030, EC 6.2.1.26). Catalysed by o-succinylbenzoate---CoA ligase: C269_08890.
Step 6: 2-Succinylbenzoyl-CoA <=> 1,4-Dihydroxy-2-naphthoyl-CoA. 2-Succinylbenzoyl-CoA <=> 1,4-Dihydroxy-2-naphthoyl-CoA + H2O (R07263, EC 4.1.3.36). Catalysed by naphthoate synthase: C269_08970.
Step 7: 1,4-Dihydroxy-2-naphthoyl-CoA <=> 1,4-Dihydroxy-2-naphthoate. 1,4-Dihydroxy-2-naphthoyl-CoA + H2O <=> 1,4-Dihydroxy-2-naphthoate + CoA (R07262, EC 3.1.2.28). Catalysed by 1,4-dihydroxy-2-naphthoyl-CoA hydrolase: C269_08975.
Step 8: 1,4-Dihydroxy-2-naphthoate + all-trans-Polyprenyl diphosphate <=> Demethylmenaquinol. all-trans-Polyprenyl diphosphate + 1,4-Dihydroxy-2-naphthoate <=> Demethylmenaquinol + Diphosphate + CO2 (R10757, EC 2.5.1.74). Catalysed by 1,4-dihydroxy-2-naphthoate polyprenyltransferase: C269_02090.
Step 9: Demethylmenaquinol <=> Menaquinol. Demethylmenaquinol + S-Adenosyl-L-methionine <=> Menaquinol + S-Adenosyl-L-homocysteine (R09736, EC 2.1.1.163). Catalysed by demethylmenaquinone methyltransferase / 2-methoxy-6-polyprenyl-1,4-benzoquinol methylase: ubiE (C269_08885).

[Deoxyribonucleotide biosynthesis, ADP/GDP/CDP/UDP => dATP/dGTP/dCTP/dUTP (module M00053, complete in this genome)]
Step 1: ADP <=> dADP. dADP + Thioredoxin disulfide + H2O <=> Thioredoxin + ADP (R02017, EC 1.17.4.1). Catalysed by ribonucleoside-diphosphate reductase alpha chain: C269_08080; ribonucleoside-diphosphate reductase beta chain: nrdF (C269_08070).
Step 2: dADP <=> dATP. ATP + dADP <=> ADP + dATP (R01137, EC 2.7.4.6). Catalysed by nucleoside-diphosphate kinase: C269_02880.
Step 3: New starting compound: GDP <=> dGDP. dGDP + Thioredoxin disulfide + H2O <=> GDP + Thioredoxin (R02019, EC 1.17.4.1). Catalysed by ribonucleoside-diphosphate reductase alpha chain: C269_08080; ribonucleoside-diphosphate reductase beta chain: nrdF.
Step 4: dGDP <=> dGTP. ATP + dGDP <=> ADP + dGTP (R01857, EC 2.7.4.6). Catalysed by nucleoside-diphosphate kinase: C269_02880.
Step 5: New starting compound: CDP <=> dCDP. dCDP + Thioredoxin disulfide + H2O <=> Thioredoxin + CDP (R02024, EC 1.17.4.1). Catalysed by ribonucleoside-diphosphate reductase alpha chain: C269_08080; ribonucleoside-diphosphate reductase beta chain: nrdF.
Step 6: dCDP <=> dCTP. ATP + dCDP <=> ADP + dCTP (R02326, EC 2.7.4.6). Catalysed by nucleoside-diphosphate kinase: C269_02880.
Step 7: New starting compound: UDP <=> dUDP. dUDP + Thioredoxin disulfide + H2O <=> Thioredoxin + UDP (R02018, EC 1.17.4.1). Catalysed by ribonucleoside-diphosphate reductase alpha chain: C269_08080; ribonucleoside-diphosphate reductase beta chain: nrdF.
Step 8: dUDP <=> dUTP. ATP + dUDP <=> ADP + dUTP (R02331, EC 2.7.4.6). Catalysed by nucleoside-diphosphate kinase: C269_02880.

[UDP-MurNAc biosynthesis, Fru-6P => UDP-MurNAc (module M00995, complete in this genome)]
Step 1: D-Fructose 6-phosphate <=> D-Glucosamine 6-phosphate. L-Glutamine + D-Fructose 6-phosphate <=> L-Glutamate + D-Glucosamine 6-phosphate (R00768, EC 2.6.1.16). Catalysed by glutamine---fructose-6-phosphate transaminase (isomerizing): C269_05900.
Step 2: D-Glucosamine 6-phosphate <=> alpha-D-Glucosamine 1-phosphate. alpha-D-Glucosamine 1-phosphate <=> D-Glucosamine 6-phosphate (R02060, EC 5.4.2.10). Catalysed by phosphoglucosamine mutase: glmM (C269_02905).
Step 3: alpha-D-Glucosamine 1-phosphate <=> N-Acetyl-alpha-D-glucosamine 1-phosphate. Acetyl-CoA + alpha-D-Glucosamine 1-phosphate <=> CoA + N-Acetyl-alpha-D-glucosamine 1-phosphate (R05332, EC 2.3.1.157). Catalysed by bifunctional UDP-N-acetylglucosamine pyrophosphorylase / glucosamine-1-phosphate N-acetyltransferase: C269_02505.
Step 4: N-Acetyl-alpha-D-glucosamine 1-phosphate <=> UDP-N-acetyl-alpha-D-glucosamine. UTP + N-Acetyl-alpha-D-glucosamine 1-phosphate <=> Diphosphate + UDP-N-acetyl-alpha-D-glucosamine (R00416, EC 2.7.7.23). Catalysed by bifunctional UDP-N-acetylglucosamine pyrophosphorylase / glucosamine-1-phosphate N-acetyltransferase: C269_02505.
Step 5: UDP-N-acetyl-alpha-D-glucosamine <=> UDP-N-acetyl-3-(1-carboxyvinyl)-D-glucosamine. Phosphoenolpyruvate + UDP-N-acetyl-alpha-D-glucosamine <=> UDP-N-acetyl-3-(1-carboxyvinyl)-D-glucosamine + Orthophosphate (R00660, EC 2.5.1.7). Catalysed by UDP-N-acetylglucosamine 1-carboxyvinyltransferase: C269_07210.
Step 6: UDP-N-acetyl-3-(1-carboxyvinyl)-D-glucosamine <=> UDP-N-acetylmuramate. UDP-N-acetylmuramate + NAD+ <=> UDP-N-acetyl-3-(1-carboxyvinyl)-D-glucosamine + NADH + H+ (R03191, EC 1.3.1.98). Catalysed by UDP-N-acetylmuramate dehydrogenase: murB (C269_02885). Alternatively: UDP-N-acetylmuramate + NADP+ <=> UDP-N-acetyl-3-(1-carboxyvinyl)-D-glucosamine + NADPH + H+ (R03192, EC 1.3.1.98). Catalysed by UDP-N-acetylmuramate dehydrogenase: murB.

[Glycolysis, core module involving three-carbon compounds (module M00002, complete in this genome)]
Step 1: Glycerone phosphate <=> D-Glyceraldehyde 3-phosphate. D-Glyceraldehyde 3-phosphate <=> Glycerone phosphate (R01015, EC 5.3.1.1). Catalysed by triosephosphate isomerase (TIM): C269_02255, tpiA (C269_08030).
Step 2: D-Glyceraldehyde 3-phosphate <=> 3-Phospho-D-glyceroyl phosphate. D-Glyceraldehyde 3-phosphate + Orthophosphate + NAD+ <=> 3-Phospho-D-glyceroyl phosphate + NADH + H+ (R01061, EC 1.2.1.12). Catalysed by glyceraldehyde 3-phosphate dehydrogenase (phosphorylating): C269_07520.
Step 3: 3-Phospho-D-glyceroyl phosphate <=> 3-Phospho-D-glycerate. ATP + 3-Phospho-D-glycerate <=> ADP + 3-Phospho-D-glyceroyl phosphate (R01512, EC 2.7.2.3). Catalysed by phosphoglycerate kinase: C269_08370.
Step 4: 3-Phospho-D-glycerate <=> 2-Phospho-D-glycerate. 2-Phospho-D-glycerate <=> 3-Phospho-D-glycerate (R01518, EC 5.4.2.11). Catalysed by 2,3-bisphosphoglycerate-dependent phosphoglycerate mutase: C269_05435, C269_06590, C269_08060.
Step 5: 2-Phospho-D-glycerate <=> Phosphoenolpyruvate. 2-Phospho-D-glycerate <=> Phosphoenolpyruvate + H2O (R00658, EC 4.2.1.11). Catalysed by enolase 1/2/3: eno (C269_08000).
Step 6: Phosphoenolpyruvate <=> Pyruvate. ATP + Pyruvate <=> ADP + Phosphoenolpyruvate (R00200, EC 2.7.1.40). Catalysed by pyruvate kinase: C269_05475.

[Threonine biosynthesis, aspartate => homoserine => threonine (module M00018, complete in this genome)]
Step 1: L-Aspartate <=> 4-Phospho-L-aspartate. ATP + L-Aspartate <=> ADP + 4-Phospho-L-aspartate (R00480, EC 2.7.2.4). Catalysed by aspartate kinase: C269_05430.
Step 2: 4-Phospho-L-aspartate <=> L-Aspartate 4-semialdehyde. L-Aspartate 4-semialdehyde + Orthophosphate + NADP+ <=> 4-Phospho-L-aspartate + NADPH + H+ (R02291, EC 1.2.1.11). Catalysed by aspartate-semialdehyde dehydrogenase: C269_01045.
Step 3: L-Aspartate 4-semialdehyde <=> L-Homoserine. L-Homoserine + NAD+ <=> L-Aspartate 4-semialdehyde + NADH + H+ (R01773, EC 1.1.1.3). Catalysed by homoserine dehydrogenase: C269_05420. Alternatively: L-Homoserine + NADP+ <=> L-Aspartate 4-semialdehyde + NADPH + H+ (R01775, EC 1.1.1.3). Catalysed by homoserine dehydrogenase: C269_05420.
Step 4: L-Homoserine <=> O-Phospho-L-homoserine. ATP + L-Homoserine <=> ADP + O-Phospho-L-homoserine (R01771, EC 2.7.1.39). Catalysed by homoserine kinase: C269_05425.
Step 5: O-Phospho-L-homoserine <=> L-Threonine. O-Phospho-L-homoserine + H2O <=> L-Threonine + Orthophosphate (R01466, EC 4.2.3.1). Catalysed by threonine synthase: C269_05415.

[Pyrimidine deoxyribonucleotide biosynthesis, UDP => dTTP (module M00938, complete in this genome)]
Step 1: UDP <=> dUDP. Reaction R02018 (C269_08080, nrdF), as in step 7 of module M00053.
Step 2: dUDP <=> dUTP. Reaction R02331 (C269_02880), as in step 8 of module M00053.
Step 3: dUTP <=> dUMP. dUTP + H2O <=> dUMP + Diphosphate (R02100, EC 3.6.1.23). Catalysed by dUTP diphosphatase: C269_01315.
Step 4: dUMP <=> dTMP. dUMP + 5,10-Methylenetetrahydrofolate <=> Dihydrofolate + dTMP (R02101, EC 2.1.1.45). Catalysed by thymidylate synthase: C269_01175, thyA (C269_02705).
Step 5: dTMP <=> dTDP. ATP + dTMP <=> ADP + dTDP (R02094, EC 2.7.4.9). Catalysed by dTMP kinase: tmk (C269_01750).
Step 6: dTDP <=> dTTP. ATP + dTDP <=> ADP + dTTP (R02093, EC 2.7.4.6). Catalysed by nucleoside-diphosphate kinase: C269_02880.

[Ornithine biosynthesis, glutamate => ornithine (module M00028, complete in this genome)]
Step 1: L-Glutamate <=> N-Acetyl-L-glutamate. Acetyl-CoA + L-Glutamate <=> CoA + N-Acetyl-L-glutamate (R00259, EC 2.3.1.1). Catalysed by glutamate N-acetyltransferase / amino-acid N-acetyltransferase: C269_08840.
Step 2: N-Acetyl-L-glutamate <=> N-Acetyl-L-glutamate 5-phosphate. ATP + N-Acetyl-L-glutamate <=> ADP + N-Acetyl-L-glutamate 5-phosphate (R02649, EC 2.7.2.8). Catalysed by acetylglutamate kinase: C269_08845.
Step 3: N-Acetyl-L-glutamate 5-phosphate <=> N-Acetyl-L-glutamate 5-semialdehyde. N-Acetyl-L-glutamate 5-semialdehyde + Orthophosphate + NADP+ <=> N-Acetyl-L-glutamate 5-phosphate + NADPH + H+ (R03443, EC 1.2.1.38). Catalysed by N-acetyl-gamma-glutamyl-phosphate reductase: argC (C269_08835).
Step 4: N-Acetyl-L-glutamate 5-semialdehyde <=> N-Acetylornithine. N-Acetylornithine + 2-Oxoglutarate <=> N-Acetyl-L-glutamate 5-semialdehyde + L-Glutamate (R02283, EC 2.6.1.11). Catalysed by acetylornithine/N-succinyldiaminopimelate aminotransferase: C269_08850.
Step 5: N-Acetylornithine <=> L-Ornithine. N-Acetylornithine + L-Glutamate <=> L-Ornithine + N-Acetyl-L-glutamate (R02282, EC 2.3.1.35). Catalysed by glutamate N-acetyltransferase / amino-acid N-acetyltransferase: C269_08840.

[Guanine ribonucleotide biosynthesis, IMP => GDP,GTP (module M00050, complete in this genome)]
Step 1: IMP <=> Xanthosine 5'-phosphate. IMP + NAD+ + H2O <=> Xanthosine 5'-phosphate + NADH + H+ (R01130, EC 1.1.1.205). Catalysed by IMP dehydrogenase: C269_06060, C269_06065.
Step 2: Xanthosine 5'-phosphate <=> GMP. ATP + Xanthosine 5'-phosphate + Ammonia <=> AMP + Diphosphate + GMP (R01230, EC 6.3.5.2). Catalysed by GMP synthase (glutamine-hydrolysing): guaA (C269_06055). Alternatively: ATP + Xanthosine 5'-phosphate + L-Glutamine + H2O <=> AMP + Diphosphate + GMP + L-Glutamate (R01231, EC 6.3.5.2). Catalysed by GMP synthase (glutamine-hydrolysing): guaA.
Step 3: GMP <=> GDP. ATP + GMP <=> ADP + GDP (R00332, EC 2.7.4.8). Catalysed by guanylate kinase: gmk (C269_06940), C269_07945.
Step 4: GDP <=> GTP. ATP + GDP <=> ADP + GTP (R00330, EC 2.7.4.6). Catalysed by nucleoside-diphosphate kinase: C269_02880.

[Pyrimidine ribonucleotide biosynthesis, UMP => UDP/UTP,CDP/CTP (module M00052, complete in this genome)]
Step 1: UMP <=> UDP. ATP + UMP <=> ADP + UDP (R00158, EC 2.7.4.22). Catalysed by uridylate kinase: pyrH (C269_04345).
Step 2: UDP <=> UTP. ATP + UDP <=> ADP + UTP (R00156, EC 2.7.4.6). Catalysed by nucleoside-diphosphate kinase: C269_02880.
Step 3: UTP <=> CTP. ATP + UTP + Ammonia <=> ADP + Orthophosphate + CTP (R00571, EC 6.3.4.2). Catalysed by CTP synthase: pyrG (C269_02570). Alternatively: ATP + UTP + L-Glutamine + H2O <=> ADP + Orthophosphate + CTP + L-Glutamate (R00573, EC 6.3.4.2). Catalysed by CTP synthase: pyrG.
Step 4: CTP <=> CDP. ATP + CDP <=> ADP + CTP (R00570, EC 2.7.4.6). Catalysed by nucleoside-diphosphate kinase: C269_02880.

[Pentose phosphate pathway, oxidative phase, glucose-6P => ribulose-5P (module M00006, complete in this genome)]
Step 1: beta-D-Glucose 6-phosphate <=> D-Glucono-1,5-lactone 6-phosphate. beta-D-Glucose 6-phosphate + NADP+ <=> D-Glucono-1,5-lactone 6-phosphate + NADPH + H+ (R02736, EC 1.1.1.363, 1.1.1.49). Catalysed by glucose-6-phosphate 1-dehydrogenase: C269_00775. Alternatively: beta-D-Glucose 6-phosphate + NAD+ <=> D-Glucono-1,5-lactone 6-phosphate + NADH + H+ (R10907, EC 1.1.1.363). Catalysed by glucose-6-phosphate 1-dehydrogenase: C269_00775.
Step 2: D-Glucono-1,5-lactone 6-phosphate <=> 6-Phospho-D-gluconate. D-Glucono-1,5-lactone 6-phosphate + H2O <=> 6-Phospho-D-gluconate (R02035, EC 3.1.1.31). Catalysed by 6-phosphogluconolactonase: C269_00285, C269_03965.
Step 3: 6-Phospho-D-gluconate <=> D-Ribulose 5-phosphate. 6-Phospho-D-gluconate + NADP+ <=> D-Ribulose 5-phosphate + CO2 + NADPH + H+ (R01528, EC 1.1.1.44). Catalysed by 6-phosphogluconate dehydrogenase: C269_04590, C269_06710. Alternatively: 6-Phospho-D-gluconate + NAD+ <=> D-Ribulose 5-phosphate + CO2 + NADH + H+ (R10221, EC 1.1.1.343). Catalysed by 6-phosphogluconate dehydrogenase: C269_04590, C269_06710.

[Coenzyme A biosynthesis, pantothenate => CoA (module M00120, complete in this genome)]
Step 1: Pantothenate <=> D-4'-Phosphopantothenate. ATP + Pantothenate <=> ADP + D-4'-Phosphopantothenate (R03018, EC 2.7.1.33). Catalysed by type I pantothenate kinase: C269_08395.
Step 2: D-4'-Phosphopantothenate <=> (R)-4'-Phosphopantothenoyl-L-cysteine. CTP + D-4'-Phosphopantothenate + L-Cysteine <=> CMP + Diphosphate + (R)-4'-Phosphopantothenoyl-L-cysteine (R04231, EC 6.3.2.5). Catalysed by phosphopantothenoylcysteine decarboxylase / phosphopantothenate---cysteine ligase: C269_04240.
Step 3: (R)-4'-Phosphopantothenoyl-L-cysteine <=> Pantetheine 4'-phosphate. (R)-4'-Phosphopantothenoyl-L-cysteine <=> Pantetheine 4'-phosphate + CO2 (R03269, EC 4.1.1.36). Catalysed by phosphopantothenoylcysteine decarboxylase / phosphopantothenate---cysteine ligase: C269_04240.
Step 4: Pantetheine 4'-phosphate <=> Dephospho-CoA. ATP + Pantetheine 4'-phosphate <=> Diphosphate + Dephospho-CoA (R03035, EC 2.7.7.3). Catalysed by pantetheine-phosphate adenylyltransferase: coaD (C269_06565).
Step 5: Dephospho-CoA <=> CoA. ATP + Dephospho-CoA <=> ADP + CoA (R00130, EC 2.7.1.24). Catalysed by dephospho-CoA kinase: C269_07330.

[Adenine ribonucleotide biosynthesis, IMP => ADP,ATP (module M00049, complete in this genome)]
Step 1: IMP <=> N6-(1,2-Dicarboxyethyl)-AMP. GTP + IMP + L-Aspartate <=> GDP + Orthophosphate + N6-(1,2-Dicarboxyethyl)-AMP (R01135, EC 6.3.4.4). Catalysed by adenylosuccinate synthase: C269_03030.
Step 2: N6-(1,2-Dicarboxyethyl)-AMP <=> AMP. N6-(1,2-Dicarboxyethyl)-AMP <=> Fumarate + AMP (R01083, EC 4.3.2.2). Catalysed by adenylosuccinate lyase: C269_05950.
Step 3: AMP <=> ADP. ATP + AMP <=> 2 ADP (R00127, EC 2.7.4.3). Catalysed by adenylate kinase: C269_08185.
Step 4: ADP <=> ATP. ATP + NDP <=> ADP + Nucleoside triphosphate (R00331, EC 2.7.4.6). Catalysed by nucleoside-diphosphate kinase: C269_02880.

[C1-unit interconversion, prokaryotes (module M00140, complete in this genome)]
Step 1: Tetrahydrofolate <=> 5,10-Methylenetetrahydrofolate. 5,10-Methylenetetrahydrofolate + Glycine + H2O <=> Tetrahydrofolate + L-Serine (R00945, EC 2.1.2.1). Catalysed by glycine hydroxymethyltransferase: glyA (C269_05410).
Step 2: 5,10-Methylenetetrahydrofolate <=> 5,10-Methenyltetrahydrofolate. 5,10-Methylenetetrahydrofolate + NADP+ <=> 5,10-Methenyltetrahydrofolate + NADPH (R01220, EC 1.5.1.5). Catalysed by methylenetetrahydrofolate dehydrogenase (NADP+) / methenyltetrahydrofolate cyclohydrolase: C269_02715.
Step 3: 5,10-Methenyltetrahydrofolate <=> 10-Formyltetrahydrofolate. 5,10-Methenyltetrahydrofolate + H2O <=> 10-Formyltetrahydrofolate + H+ (R01655, EC 3.5.4.9). Catalysed by methylenetetrahydrofolate dehydrogenase (NADP+) / methenyltetrahydrofolate cyclohydrolase: C269_02715.
Step 4: 10-Formyltetrahydrofolate <=> Tetrahydrofolate. Tetrahydrofolate + Formate + ATP <=> ADP + Orthophosphate + 10-Formyltetrahydrofolate (R00943, EC 6.3.4.3). Catalysed by formate--tetrahydrofolate ligase: C269_05965.

[Galactose degradation, Leloir pathway, galactose => alpha-D-glucose-1P (module M00632, complete in this genome)]
Step 1: D-Galactose <=> alpha-D-Galactose (R10619, EC 5.1.3.3). Catalysed by aldose 1-epimerase: C269_02765.
Step 2: alpha-D-Galactose <=> alpha-D-Galactose 1-phosphate. ATP + alpha-D-Galactose <=> ADP + alpha-D-Galactose 1-phosphate (R01092, EC 2.7.1.6). Catalysed by galactokinase: C269_02755.
Step 3: alpha-D-Galactose 1-phosphate + UDP-glucose <=> UDP-alpha-D-galactose + D-Glucose 1-phosphate. UDP-glucose + alpha-D-Galactose 1-phosphate <=> D-Glucose 1-phosphate + UDP-alpha-D-galactose (R00955, EC 2.7.7.12). Catalysed by UDPglucose--hexose-1-phosphate uridylyltransferase: C269_02760.
Step 4: UDP-alpha-D-galactose <=> UDP-glucose. UDP-glucose <=> UDP-alpha-D-galactose (R00291, EC 5.1.3.2). Catalysed by UDP-glucose 4-epimerase: C269_01775.

[Leucine biosynthesis, 2-oxoisovalerate => 2-oxoisocaproate (module M00432, complete in this genome)]
Step 1: 3-Methyl-2-oxobutanoic acid + Acetyl-CoA <=> alpha-Isopropylmalate. alpha-Isopropylmalate + CoA <=> Acetyl-CoA + 3-Methyl-2-oxobutanoic acid + H2O (R01213, EC 2.3.3.13). Catalysed by 2-isopropylmalate synthase: C269_01220.
Step 2: alpha-Isopropylmalate => (2R,3S)-3-Isopropylmalate. alpha-Isopropylmalate <=> 2-Isopropylmaleate + H2O (R03968, EC 4.2.1.33). Catalysed by 3-isopropylmalate/(R)-2-methylmalate dehydratase large subunit: C269_01230; 3-isopropylmalate/(R)-2-methylmalate dehydratase small subunit: C269_01235. Then: (2R,3S)-3-Isopropylmalate <=> 2-Isopropylmaleate + H2O (R04001, EC 4.2.1.33). Catalysed by 3-isopropylmalate/(R)-2-methylmalate dehydratase large subunit: C269_01230; 3-isopropylmalate/(R)-2-methylmalate dehydratase small subunit: C269_01235.
